output_orthofinder_from_IAI1 (PaulineGHG/aucomana): pyrimidine deoxyribonucleotides de novo biosynthesis IV
Organism: an organism or community that the file does not name
5 reactions and 7 genes.

- CDP + a reduced thioredoxin -> dCDP + an oxidized thioredoxin + H2O in the cytosol. ribonucleoside-diphosphate reductase 2, encoded by (LF82_1515) or (LF82_1512) or (LF82_1514) or (LF82_1511).
- dCDP + ATP -> dCTP + ADP in the cytosol. multifunctional nucleoside diphosphate kinase and apyrimidinic endonuclease and 3'-phosphodiesterase, encoded by LF82_1474.
- a 5,10-methylenetetrahydrofolate + dUMP -> dTMP + a 7,8-dihydrofolate in the cytosol. thymidylate synthetase, encoded by LF82_2267.
- ATP + dTMP -> ADP + dTDP in the cytosol. thymidylate kinase, encoded by LF82_2273.
- dTDP + ATP -> dTTP + ADP in the cytosol. multifunctional nucleoside diphosphate kinase and apyrimidinic endonuclease and 3'-phosphodiesterase, encoded by LF82_1474.